Pathway: ABC transporters - Nocardioides sp. WV_118_6
KEGG pathway nocw02010
Organism: Nocardioides sp. WV_118_6 (Prokaryotes > Bacteria > Actinomycetota > Nocardioides)
Projected from a reference pathway through KEGG orthologs, so not all of it need apply to this organism.
Only part of this genome's gene assignments is listed here.
Class: Environmental Information Processing > Membrane transport

[Interactions and regulation (reference wiring, genes placed by orthology)]
- Sulfate/Thiosulfate is linked to cysT (relation type not given).
- Orthophosphate is linked to the complex of pstB + pstA + pstC (relation type not given).
- Fe3+ is linked to ABFU82_24375 [afuB] (relation type not given).
- Molybdate is linked to modA (relation type not given).
- Putrescine is linked to ABFU82_00350 [potH] (relation type not given).
- Maltose/Maltodextrin is linked to ugpC (relation type not given).
- Galactose oligosaccharide/Cyclomaltodextrin/Maltodextrin is linked to ugpC (relation type not given).
- L-Valine/L-Leucine/L-Isoleucine is linked to the complex of ABFU82_17190 [livF] + ABFU82_19250 [livK] (relation type not given).
- Melibiose/Raffinose/Isomaltotriose is linked to ugpC (relation type not given).
- Mannitol/D-Sorbitol is linked to ugpC (relation type not given).
- D-Methionine is linked to ABFU82_24860 [metN] (relation type not given).
- Sucrose/Maltose/alpha,alpha-Trehalose is linked to ugpC (relation type not given).
- Cellobiose is linked to ugpC (relation type not given).
- alpha-1,5-L-Arabinobiose/alpha-1,5-L-Arabinotriose/alpha-1,5-L-Arabinotetraose is linked to ugpC (relation type not given).
- Chitobiose is linked to ugpC (relation type not given).
- Phospholipid is linked to ABFU82_05335 [mlaD] group (ABFU82_05335 [mlaD], ABFU82_05340 [mlaD], ABFU82_05400 [mlaD], ABFU82_12460 [mlaD], ABFU82_12470 [mlaD], ABFU82_18715 [mlaD], ABFU82_18725 [mlaD], ABFU82_24565 [mlaD], ABFU82_24585 [mlaD], ABFU82_25955 [mlaD]) (relation type not given).
- Coelichelin/Fe-enterobactin is linked to the complex of ABFU82_01315 [fepD] + ABFU82_09255 [fepC]/ABFU82_09485 [fepC] (relation type not given).
- D-Glucose/D-Mannose is linked to ugpC (relation type not given).
- Adenosine/Inosine/Uridine is linked to the complex of ABFU82_23440 [nupC] + ABFU82_15710 [nupA] (relation type not given).
- Cobalt ion is linked to the complex of cbiQ + ABFU82_01430 [cbiO] (relation type not given).
- Nickel is linked to the complex of cbiQ + ABFU82_01430 [cbiO] (relation type not given).
- Biotin is linked to ABFU82_12195 [ecfT] (relation type not given).

[Genes]
- ABFU82_17190: ABC transporter ATP-binding protein [K01996]
- ABFU82_19250: ABC transporter substrate-binding protein [K01999]
- ABFU82_01430: ABC transporter ATP-binding protein [K02006]
- cbiQ (ABFU82_01425): cobalt/nickel transport system permease protein [K02008]
- ABFU82_24375: iron ABC transporter permease [K02011]
- modA (ABFU82_26450): molybdate transport system substrate-binding protein [K02020]
- pstB (ABFU82_15395): phosphate ABC transporter ATP-binding protein PstB [K02036; EC 7.3.2.1]
- pstC (ABFU82_00745): phosphate transport system permease protein [K02037]
- pstC (ABFU82_04710): phosphate transport system permease protein [K02037]
- pstC (ABFU82_15405): phosphate transport system permease protein [K02037]
- pstA (ABFU82_00750): phosphate transport system permease protein [K02038]
- pstA (ABFU82_04715): phosphate transport system permease protein [K02038]
- pstA (ABFU82_15400): phosphate transport system permease protein [K02038]
- cysT (ABFU82_24255): sulfate/thiosulfate transport system permease protein [K02046]
- ABFU82_05335: MCE family protein [K02067]
- ABFU82_05340: MlaD family protein [K02067]
- ABFU82_05400: MCE family protein [K02067]
- ABFU82_12460: MCE family protein [K02067]
- ABFU82_12470: MlaD family protein [K02067]
- ABFU82_18715: MCE family protein [K02067]
- ABFU82_18725: MlaD family protein [K02067]
- ABFU82_24565: MCE family protein [K02067]
- ABFU82_24585: MCE family protein [K02067]
- ABFU82_25955: MlaD family protein [K02067]
- ABFU82_24860: methionine ABC transporter ATP-binding protein [K02071]
- ftsX (ABFU82_01080): cell division transport system permease protein [K09811]
- ftsE (ABFU82_01075): cell division transport system ATP-binding protein [K09812]
- ugpC (ABFU82_26410): multiple sugar transport system ATP-binding protein [K10112; EC 7.5.2.-]
- ABFU82_00350: ABC transporter permease [K11075]
- cydD (ABFU82_09080): ATP-binding cassette, subfamily C, bacterial CydCD [K16014]
- ABFU82_12195: energy-coupling factor transporter transmembrane component T [K16785]
- ABFU82_24250: extracellular solute-binding protein [K23163]
- ABFU82_01315: iron ABC transporter permease [K23186]
- ABFU82_09255: ABC transporter ATP-binding protein [K23188; EC 7.2.2.17, 7.2.2.-]
- ABFU82_09485: ABC transporter ATP-binding protein [K23188; EC 7.2.2.17, 7.2.2.-]
- ABFU82_23440: ABC transporter permease [K23536]
- ABFU82_15710: ABC transporter ATP-binding protein [K23537]
